Reactions with no subsystem in Streptomyces hygroscopicus subsp. jinggangensis TL01
Subsystem of Path2Models BMID000000142575, a genome-scale metabolic model of Streptomyces hygroscopicus subsp. jinggangensis TL01. It holds 20 reactions and 79 genes.

1. succinate:acceptor oxidoreductase (MNXR56677_i), EC 1.3.99.1
   AH2 + fumarate(2-) <=> succinate(2-) + an oxidized electron acceptor  (intracellular)
   Genes: SHJGH_5739 or SHJGH_5740 or SHJGH_5741 or SHJGH_5742 or SHJGH_5963 or SHJGH_5964 or SHJGH_7642 or SHJGH_7643 or SHJGH_7644
   KEGG R00412

2. O3-acetyl-L-serine:thiosulfate 2-amino-2-carboxyethyltransferase (reducing, L-cysteine-forming) (MNXR15807_i), EC 2.5.1.47, 2.5.1.49, 4.2.99.8
   H(+) + thioredoxin + trioxidosulfanidosulfate(1-) + O-acetyl-L-serine zwitterion <=> thioredoxin disulfide + acetate + L-cysteine zwitterion + HSO(3)(-)  (intracellular)
   Genes: SHJGH_0438 or SHJGH_1431 or SHJGH_2261 or SHJGH_4149 or SHJGH_5691 or SHJGH_6819 or SHJGH_8142 or SHJGH_1175
   KEGG R04859

3. citrate oxaloacetate-lyase (forming acetate from the pro-S carboxymethyl group of citrate) (MNXR1171_i), EC 4.1.3.6
   citrate <=> acetate + oxaloacetate  (intracellular)
   Genes: SHJGH_3275 or SHJGH_7192 or SHJGH_4003 or SHJGH_4518 or SHJGH_6697 or SHJGH_6698
   KEGG R00362

4. R05062 (MNXR15891_i), EC 1.1.2.8, 1.1.99.8
   prop-2-ynal + pyrroloquinoline quinol(3-) <=> prop-2-yn-1-ol + pyrroloquinoline quinone  (intracellular)
   Genes: SHJGH_2197
   KEGG R05062

5. methanol:hydrogen-peroxide oxidoreductase (MNXR4427_i), EC 1.11.1.21, 1.11.1.6, 1.11.1.7
   2 H2O + formaldehyde <=> methanol + hydrogen peroxide  (intracellular)
   Genes: SHJGH_0273 or SHJGH_6077 or SHJGH_7024 or SHJGH_7746 or SHJGH_8009 or SHJGH_2199 or SHJGH_8021
   KEGG R00602

6. Cystathionine L-homocysteine-lyase (deaminating) (MNXR14767_i), EC 4.4.1.8
   H2O + cystathionine <=> homocysteine zwitterion + NH4(+) + pyruvate  (intracellular)
   Genes: SHJGH_8144
   KEGG R01285

7. 2-Acetolactate pyruvate-lyase (carboxylating) (MNXR56370_i), EC 2.2.1.6
   pyruvate + 2-Hydroxyethyl-ThPP <=> H(+) + 2-acetyllactate + Thiamine diphosphate  (intracellular)
   Genes: SHJGH_1504 or SHJGH_4032 or SHJGH_6369 or SHJGH_6370 or SHJGH_7287
   KEGG R03050, R04672

8. pyruvate:NAD+ 2-oxidoreductase (CoA-acetylating) (MNXR4132_i), EC 1.2.1.-, 1.2.1.51, 1.2.4.1, 1.8.1.4, 2.3.1.12
   CoA + pyruvate + NAD(+) <=> NADH(2-) + CO(2) + acetyl-CoA(4-)  (intracellular)
   Genes: SHJGH_0206 or SHJGH_0613 or SHJGH_1315 or SHJGH_2222 or SHJGH_2223 or SHJGH_2224 or SHJGH_2227 or SHJGH_3424 or SHJGH_3427 or SHJGH_3629 or SHJGH_5007 or SHJGH_5008 or SHJGH_5009 or SHJGH_5019 or SHJGH_5020 or SHJGH_5021 or SHJGH_5795 or SHJGH_7676 or SHJGH_8520 or SHJGH_8521 or SHJGH_8522
   KEGG R00209

9. Acetyl-CoA:carbon-dioxide ligase (ADP-forming) (MNXR48676_i), EC 6.4.1.2
   acetyl-CoA(4-) + Carboxybiotin-carboxyl-carrier protein <=> malonyl-CoA(5-) + Holo-[carboxylase]  (intracellular)
   Genes: SHJGH_3681 or SHJGH_4042 or SHJGH_5797
   KEGG R04386

10. biotin-carboxyl-carrier-protein:carbon-dioxide ligase (ADP-forming) (MNXR48675_i), EC 6.3.4.14
   ATP + bicarbonate + Holo-[carboxylase] <=> Carboxybiotin-carboxyl-carrier protein + ADP + phosphate  (intracellular)
   Genes: SHJGH_4042 or SHJGH_5797 or SHJGH_3681
   KEGG R04385

11. Tetrahydrosarcinapterin + Acetyl-CoA <=> 5-Methyl-H4SPT + CoA + CO (R10219_i), EC 2.3.1.-
   5,6,7,8-tetrahydrosarcinapterin + acetyl-CoA(4-) <=> 5-methyltetrahydrosarcinapterin(4-) + CoA + carbon monoxide(1+)  (intracellular)
   Genes: SHJGH_6998 or SHJGH_8117 or SHJGH_8118
   KEGG R10219

12. 2-Oxoglutarate dehydrogenase complex (MNXR595_i), EC 1.2.1.52, 1.2.4.2, 1.8.1.4, 2.3.1.61
   CoA + 2-oxoglutarate + NAD(+) <=> NADH(2-) + CO(2) + succinyl-CoA(5-)  (intracellular)
   Genes: SHJGH_0206 or SHJGH_0613 or SHJGH_2227 or SHJGH_3424 or SHJGH_3425 or SHJGH_5497 or SHJGH_5498 or SHJGH_5795 or SHJGH_6150 or SHJGH_7676
   KEGG R08549

13. 2-oxoglutarate:[dihydrolipoyllysine-residue succinyltransferase]-lipoyllysine 2-oxidoreductase (decarboxylating, acceptor-succinylating) (MNXR48458_i), EC 1.2.4.2
   2 H(+) + 2-oxoglutarate + Enzyme N6-(lipoyl)lysine <=> CO(2) + [Dihydrolipoyllysine-residue succinyltransferase] S-succinyldihydrolipoyllysine  (intracellular)
   Genes: SHJGH_0206 or SHJGH_0613 or SHJGH_2227 or SHJGH_3424 or SHJGH_3425 or SHJGH_5497 or SHJGH_5498 or SHJGH_5795 or SHJGH_6150 or SHJGH_7676
   KEGG R01700

14. R09094 (MNXR55423_i)
   H(+) + formate <=> CO(2) + H2  (intracellular)
   Genes: SHJGH_0189 or SHJGH_1775 or SHJGH_1779 or SHJGH_1780 or SHJGH_2891 or SHJGH_7277
   KEGG R09094

15. RXN-13158.c (MNXR5662_i), EC 1.1.1.85
   NAD(+) + (2R,3S)-3-isopropylmalate(2-) <=> NADH(2-) + CO(2) + 4-methyl-2-oxopentanoate  (intracellular)
   Genes: SHJGH_6384
   KEGG R10052

16. citrate hydroxymutase (MNXR30608_i), EC 4.2.1.3
   isocitrate(3-) <=> citrate  (intracellular)
   Genes: SHJGH_6830
   KEGG R01324

17. 3-isopropylmalate dehydratase (MNXR6217_i), EC 4.2.1.33
   (2S)-2-isopropylmalate(2-) <=> (2R,3S)-3-isopropylmalate(2-)  (intracellular)
   Genes: SHJGH_6424 or SHJGH_6425
   KEGG R10170

18. BIOMASS_REACTION
   glycine + L-tyrosine zwitterion + L-aspartate(1-) + L-lysinium(1+) + L-threonine zwitterion + L-isoleucine zwitterion + L-leucine zwitterion + L-valine zwitterion + L-argininium(1+) + L-asparagine zwitterion + glutamate(1-) + L-glutamine zwitterion + L-proline + L-histidine zwitterion + L-alanine zwitterion + L-serine + L-cysteine zwitterion + L-methionine zwitterion + L-phenylalanine + L-tryptophan zwitterion + AMP + GMP(3-) + CMP + UMP(2-) + dAMP + dGMP(2-) + dCMP(2-) + dTMP + glycogen + ATP => ADP + phosphate + biomass  (biomass)

19. R07465 (MNXR17319_i)
   2-iminoacetate + C15815 + L-tyrosine zwitterion <=> 4-methyl-5-(2-phosphonatooxyethyl)thiazole(2-)  (intracellular)
   Genes: SHJGH_3358
   KEGG R07465

20. R07464 (MNXR17318_i)
   4-methyl-5-(2-phosphonatooxyethyl)thiazole(2-) <=> C15815 + 1-deoxy-D-xylulose 5-phosphate(2-) + L-tyrosine zwitterion  (intracellular)
   Genes: SHJGH_3358
   KEGG R07464